One subsystem of Mus musculus (SchroederLabWSU/ecMMU1868-TPS), a genome-scale metabolic model of Mus musculus: 1091 reactions and 60 genes (part 3 of 5).

459. Very-Long-Chain 3-Oxoacyl Coenzyme A Synthase
   Heneicosanoyl Coenzyme A + H+ + Malonyl Coenzyme A => 3-Oxotricosanoyl Coenzyme A + CO2 + CoA  (cytoplasm)
   Genes: Elovl3

460. Very-Long-Chain 3-Oxoacyl Coenzyme A Synthase
   Heneicosanoyl Coenzyme A + H+ + Malonyl Coenzyme A => 3-Oxotricosanoyl Coenzyme A + CO2 + CoA  (cytoplasm)
   Genes: Elovl7

461. Very-Long-Chain 3-Oxoacyl Coenzyme A Synthase
   Heneicosanoyl Coenzyme A + H+ + Malonyl Coenzyme A => 3-Oxotricosanoyl Coenzyme A + CO2 + CoA  (cytoplasm)
   Genes: Elovl6

462. Very-Long-Chain 3-Oxoacyl Coenzyme A Synthase
   Heneicosanoyl Coenzyme A + H+ + Malonyl Coenzyme A => 3-Oxotricosanoyl Coenzyme A + CO2 + CoA  (cytoplasm)
   Genes: Elovl2

463. Very-Long-Chain Enoyl Coenzyme A Reductase
   (2E)-Heneicosenoyl Coenzyme A + H+ + NADPH => Heneicosanoyl Coenzyme A + NADP+  (cytoplasm)
   Genes: Tecrl

464. Very-Long-Chain (3R)-3-Hydroxyacyl Coenzyme A Dehydratase
   3-Hydroxyheneicosanoyl Coenzyme A => (2E)-Heneicosenoyl Coenzyme A + H2O  (cytoplasm)
   Genes: Higd2a

465. Very-Long-Chain (3R)-3-Hydroxyacyl Coenzyme A Dehydratase
   3-Hydroxyheneicosanoyl Coenzyme A => (2E)-Heneicosenoyl Coenzyme A + H2O  (cytoplasm)
   Genes: Hacd1

466. Very-Long-Chain (3R)-3-Hydroxyacyl Coenzyme A Dehydratase
   3-Hydroxyheneicosanoyl Coenzyme A => (2E)-Heneicosenoyl Coenzyme A + H2O  (cytoplasm)
   Genes: Hacd4

467. Very-Long-Chain (3R)-3-Hydroxyacyl Coenzyme A Dehydratase
   3-Hydroxyheneicosanoyl Coenzyme A => (2E)-Heneicosenoyl Coenzyme A + H2O  (cytoplasm)
   Genes: Hacd2

468. Very-Long-Chain 3-Oxoacyl Coenzyme A Synthase
   Nonadecanoyl Coenzyme A + H+ + Malonyl Coenzyme A => 3-Oxoheneicosanoyl Coenzyme A + CO2 + CoA  (cytoplasm)
   Genes: Elovl1

469. Very-Long-Chain 3-Oxoacyl Coenzyme A Synthase
   Nonadecanoyl Coenzyme A + H+ + Malonyl Coenzyme A => 3-Oxoheneicosanoyl Coenzyme A + CO2 + CoA  (cytoplasm)
   Genes: Elovl4

470. Very-Long-Chain 3-Oxoacyl Coenzyme A Synthase
   Nonadecanoyl Coenzyme A + H+ + Malonyl Coenzyme A => 3-Oxoheneicosanoyl Coenzyme A + CO2 + CoA  (cytoplasm)
   Genes: Elovl3

471. Very-Long-Chain 3-Oxoacyl Coenzyme A Synthase
   Nonadecanoyl Coenzyme A + H+ + Malonyl Coenzyme A => 3-Oxoheneicosanoyl Coenzyme A + CO2 + CoA  (cytoplasm)
   Genes: Elovl7

472. Very-Long-Chain 3-Oxoacyl Coenzyme A Synthase
   Nonadecanoyl Coenzyme A + H+ + Malonyl Coenzyme A => 3-Oxoheneicosanoyl Coenzyme A + CO2 + CoA  (cytoplasm)
   Genes: Elovl6

473. Very-Long-Chain 3-Oxoacyl Coenzyme A Synthase
   Nonadecanoyl Coenzyme A + H+ + Malonyl Coenzyme A => 3-Oxoheneicosanoyl Coenzyme A + CO2 + CoA  (cytoplasm)
   Genes: Elovl2

474. Long-Chain-Fatty-Acid Coenzyme A Ligase
   Nonadecanoic Acid + ATP + CoA => Nonadecanoyl Coenzyme A + AMP + Diphosphate  (cytoplasm)
   Genes: Acsbg1

475. Long-Chain-Fatty-Acid Coenzyme A Ligase
   Nonadecanoic Acid + ATP + CoA => Nonadecanoyl Coenzyme A + AMP + Diphosphate  (cytoplasm)
   Genes: Acsl3

476. Long-Chain-Fatty-Acid Coenzyme A Ligase
   Nonadecanoic Acid + ATP + CoA => Nonadecanoyl Coenzyme A + AMP + Diphosphate  (cytoplasm)
   Genes: Acsbg2

477. Long-Chain-Fatty-Acid Coenzyme A Ligase
   Nonadecanoic Acid + ATP + CoA => Nonadecanoyl Coenzyme A + AMP + Diphosphate  (cytoplasm)
   Genes: Slc27a2

478. Long-Chain-Fatty-Acid Coenzyme A Ligase
   Nonadecanoic Acid + ATP + CoA => Nonadecanoyl Coenzyme A + AMP + Diphosphate  (cytoplasm)
   Genes: Acsl1

479. Long-Chain-Fatty-Acid Coenzyme A Ligase
   Nonadecanoic Acid + ATP + CoA => Nonadecanoyl Coenzyme A + AMP + Diphosphate  (cytoplasm)
   Genes: Acsl6

480. Long-Chain-Fatty-Acid Coenzyme A Ligase
   Nonadecanoic Acid + ATP + CoA => Nonadecanoyl Coenzyme A + AMP + Diphosphate  (cytoplasm)
   Genes: Acsl5

481. Long-Chain-Fatty-Acid Coenzyme A Ligase
   13Z-Eicosenoic Acid + ATP + CoA => 13Z-Eicosenoyl Coenzyme A + AMP + Diphosphate  (cytoplasm)
   Genes: Acsl4

482. Long-Chain-Fatty-Acid Coenzyme A Ligase
   13Z-Eicosenoic Acid + ATP + CoA => 13Z-Eicosenoyl Coenzyme A + AMP + Diphosphate  (cytoplasm)
   Genes: Acsbg1

483. Long-Chain-Fatty-Acid Coenzyme A Ligase
   13Z-Eicosenoic Acid + ATP + CoA => 13Z-Eicosenoyl Coenzyme A + AMP + Diphosphate  (cytoplasm)
   Genes: Acsl3

484. Long-Chain-Fatty-Acid Coenzyme A Ligase
   13Z-Eicosenoic Acid + ATP + CoA => 13Z-Eicosenoyl Coenzyme A + AMP + Diphosphate  (cytoplasm)
   Genes: Acsbg2

485. Long-Chain-Fatty-Acid Coenzyme A Ligase
   13Z-Eicosenoic Acid + ATP + CoA => 13Z-Eicosenoyl Coenzyme A + AMP + Diphosphate  (cytoplasm)
   Genes: Slc27a2

486. Long-Chain-Fatty-Acid Coenzyme A Ligase
   13Z-Eicosenoic Acid + ATP + CoA => 13Z-Eicosenoyl Coenzyme A + AMP + Diphosphate  (cytoplasm)
   Genes: Acsl1

487. Long-Chain-Fatty-Acid Coenzyme A Ligase
   13Z-Eicosenoic Acid + ATP + CoA => 13Z-Eicosenoyl Coenzyme A + AMP + Diphosphate  (cytoplasm)
   Genes: Acsl6

488. Long-Chain-Fatty-Acid Coenzyme A Ligase
   13Z-Eicosenoic Acid + ATP + CoA => 13Z-Eicosenoyl Coenzyme A + AMP + Diphosphate  (cytoplasm)
   Genes: Acsl5

489. Long-Chain-Fatty-Acid Coenzyme A Ligase
   9Z-Eicosenoic Acid + ATP + CoA => 9Z-Eicosenoyl Coenzyme A + AMP + Diphosphate  (cytoplasm)
   Genes: Acsl4

490. Long-Chain-Fatty-Acid Coenzyme A Ligase
   9Z-Eicosenoic Acid + ATP + CoA => 9Z-Eicosenoyl Coenzyme A + AMP + Diphosphate  (cytoplasm)
   Genes: Acsbg1

491. Long-Chain-Fatty-Acid Coenzyme A Ligase
   9Z-Eicosenoic Acid + ATP + CoA => 9Z-Eicosenoyl Coenzyme A + AMP + Diphosphate  (cytoplasm)
   Genes: Acsl3

492. Long-Chain-Fatty-Acid Coenzyme A Ligase
   9Z-Eicosenoic Acid + ATP + CoA => 9Z-Eicosenoyl Coenzyme A + AMP + Diphosphate  (cytoplasm)
   Genes: Acsbg2

493. Long-Chain-Fatty-Acid Coenzyme A Ligase
   9Z-Eicosenoic Acid + ATP + CoA => 9Z-Eicosenoyl Coenzyme A + AMP + Diphosphate  (cytoplasm)
   Genes: Slc27a2

494. Long-Chain-Fatty-Acid Coenzyme A Ligase
   9Z-Eicosenoic Acid + ATP + CoA => 9Z-Eicosenoyl Coenzyme A + AMP + Diphosphate  (cytoplasm)
   Genes: Acsl1

495. Long-Chain-Fatty-Acid Coenzyme A Ligase
   9Z-Eicosenoic Acid + ATP + CoA => 9Z-Eicosenoyl Coenzyme A + AMP + Diphosphate  (cytoplasm)
   Genes: Acsl6

496. Long-Chain-Fatty-Acid Coenzyme A Ligase
   9Z-Eicosenoic Acid + ATP + CoA => 9Z-Eicosenoyl Coenzyme A + AMP + Diphosphate  (cytoplasm)
   Genes: Acsl5

497. Long-Chain-Fatty-Acid Coenzyme A Ligase
   8Z,11Z-Eicosadienoic Acid + ATP + CoA => 8Z,11Z-Eicosadienoyl Coenzyme A + AMP + Diphosphate  (cytoplasm)
   Genes: Acsl4

498. Long-Chain-Fatty-Acid Coenzyme A Ligase
   8Z,11Z-Eicosadienoic Acid + ATP + CoA => 8Z,11Z-Eicosadienoyl Coenzyme A + AMP + Diphosphate  (cytoplasm)
   Genes: Acsbg1

499. Long-Chain-Fatty-Acid Coenzyme A Ligase
   8Z,11Z-Eicosadienoic Acid + ATP + CoA => 8Z,11Z-Eicosadienoyl Coenzyme A + AMP + Diphosphate  (cytoplasm)
   Genes: Acsl3

500. Long-Chain-Fatty-Acid Coenzyme A Ligase
   8Z,11Z-Eicosadienoic Acid + ATP + CoA => 8Z,11Z-Eicosadienoyl Coenzyme A + AMP + Diphosphate  (cytoplasm)
   Genes: Acsbg2

501. Long-Chain-Fatty-Acid Coenzyme A Ligase
   8Z,11Z-Eicosadienoic Acid + ATP + CoA => 8Z,11Z-Eicosadienoyl Coenzyme A + AMP + Diphosphate  (cytoplasm)
   Genes: Slc27a2

502. Long-Chain-Fatty-Acid Coenzyme A Ligase
   8Z,11Z-Eicosadienoic Acid + ATP + CoA => 8Z,11Z-Eicosadienoyl Coenzyme A + AMP + Diphosphate  (cytoplasm)
   Genes: Acsl1

503. Long-Chain-Fatty-Acid Coenzyme A Ligase
   8Z,11Z-Eicosadienoic Acid + ATP + CoA => 8Z,11Z-Eicosadienoyl Coenzyme A + AMP + Diphosphate  (cytoplasm)
   Genes: Acsl6

504. Long-Chain-Fatty-Acid Coenzyme A Ligase
   8Z,11Z-Eicosadienoic Acid + ATP + CoA => 8Z,11Z-Eicosadienoyl Coenzyme A + AMP + Diphosphate  (cytoplasm)
   Genes: Acsl5

505. Long-Chain-Fatty-Acid Coenzyme A Ligase
   5Z,8Z,11Z-Eicosatrienoic Acid + ATP + CoA => 5Z,8Z,11Z-Eicosatrienoyl Coenzyme A + AMP + H+ + Diphosphate  (cytoplasm)
   Genes: Acsl4

506. Long-Chain-Fatty-Acid Coenzyme A Ligase
   5Z,8Z,11Z-Eicosatrienoic Acid + ATP + CoA => 5Z,8Z,11Z-Eicosatrienoyl Coenzyme A + AMP + H+ + Diphosphate  (cytoplasm)
   Genes: Acsbg1

507. Long-Chain-Fatty-Acid Coenzyme A Ligase
   5Z,8Z,11Z-Eicosatrienoic Acid + ATP + CoA => 5Z,8Z,11Z-Eicosatrienoyl Coenzyme A + AMP + H+ + Diphosphate  (cytoplasm)
   Genes: Acsl3

508. Long-Chain-Fatty-Acid Coenzyme A Ligase
   5Z,8Z,11Z-Eicosatrienoic Acid + ATP + CoA => 5Z,8Z,11Z-Eicosatrienoyl Coenzyme A + AMP + H+ + Diphosphate  (cytoplasm)
   Genes: Acsbg2

509. Long-Chain-Fatty-Acid Coenzyme A Ligase
   5Z,8Z,11Z-Eicosatrienoic Acid + ATP + CoA => 5Z,8Z,11Z-Eicosatrienoyl Coenzyme A + AMP + H+ + Diphosphate  (cytoplasm)
   Genes: Slc27a2

510. Long-Chain-Fatty-Acid Coenzyme A Ligase
   5Z,8Z,11Z-Eicosatrienoic Acid + ATP + CoA => 5Z,8Z,11Z-Eicosatrienoyl Coenzyme A + AMP + H+ + Diphosphate  (cytoplasm)
   Genes: Acsl1

511. Long-Chain-Fatty-Acid Coenzyme A Ligase
   5Z,8Z,11Z-Eicosatrienoic Acid + ATP + CoA => 5Z,8Z,11Z-Eicosatrienoyl Coenzyme A + AMP + H+ + Diphosphate  (cytoplasm)
   Genes: Acsl6

512. Long-Chain-Fatty-Acid Coenzyme A Ligase
   5Z,8Z,11Z-Eicosatrienoic Acid + ATP + CoA => 5Z,8Z,11Z-Eicosatrienoyl Coenzyme A + AMP + H+ + Diphosphate  (cytoplasm)
   Genes: Acsl5

513. Long-Chain-Fatty-Acid Coenzyme A Ligase
   Heneicosanoic Acid + ATP + CoA => Heneicosanoyl Coenzyme A + AMP + Diphosphate  (cytoplasm)
   Genes: Acsl4

514. Long-Chain-Fatty-Acid Coenzyme A Ligase
   Heneicosanoic Acid + ATP + CoA => Heneicosanoyl Coenzyme A + AMP + Diphosphate  (cytoplasm)
   Genes: Acsbg1

515. Long-Chain-Fatty-Acid Coenzyme A Ligase
   Heneicosanoic Acid + ATP + CoA => Heneicosanoyl Coenzyme A + AMP + Diphosphate  (cytoplasm)
   Genes: Acsl3

516. Long-Chain-Fatty-Acid Coenzyme A Ligase
   Heneicosanoic Acid + ATP + CoA => Heneicosanoyl Coenzyme A + AMP + Diphosphate  (cytoplasm)
   Genes: Acsbg2

517. Long-Chain-Fatty-Acid Coenzyme A Ligase
   Heneicosanoic Acid + ATP + CoA => Heneicosanoyl Coenzyme A + AMP + Diphosphate  (cytoplasm)
   Genes: Slc27a2

518. Long-Chain-Fatty-Acid Coenzyme A Ligase
   Heneicosanoic Acid + ATP + CoA => Heneicosanoyl Coenzyme A + AMP + Diphosphate  (cytoplasm)
   Genes: Acsl1

519. Long-Chain-Fatty-Acid Coenzyme A Ligase
   Heneicosanoic Acid + ATP + CoA => Heneicosanoyl Coenzyme A + AMP + Diphosphate  (cytoplasm)
   Genes: Acsl6

520. Long-Chain-Fatty-Acid Coenzyme A Ligase
   Heneicosanoic Acid + ATP + CoA => Heneicosanoyl Coenzyme A + AMP + Diphosphate  (cytoplasm)
   Genes: Acsl5

521. Long-Chain-Fatty-Acid Coenzyme A Ligase
   11Z-Docosenoic Acid + ATP + CoA => 11Z-Docosenoyl Coenzyme A + AMP + Diphosphate  (cytoplasm)
   Genes: Acsl4

522. Long-Chain-Fatty-Acid Coenzyme A Ligase
   11Z-Docosenoic Acid + ATP + CoA => 11Z-Docosenoyl Coenzyme A + AMP + Diphosphate  (cytoplasm)
   Genes: Acsbg1

523. Long-Chain-Fatty-Acid Coenzyme A Ligase
   11Z-Docosenoic Acid + ATP + CoA => 11Z-Docosenoyl Coenzyme A + AMP + Diphosphate  (cytoplasm)
   Genes: Acsl3

524. Long-Chain-Fatty-Acid Coenzyme A Ligase
   11Z-Docosenoic Acid + ATP + CoA => 11Z-Docosenoyl Coenzyme A + AMP + Diphosphate  (cytoplasm)
   Genes: Acsbg2

525. Long-Chain-Fatty-Acid Coenzyme A Ligase
   11Z-Docosenoic Acid + ATP + CoA => 11Z-Docosenoyl Coenzyme A + AMP + Diphosphate  (cytoplasm)
   Genes: Slc27a2

526. Long-Chain-Fatty-Acid Coenzyme A Ligase
   11Z-Docosenoic Acid + ATP + CoA => 11Z-Docosenoyl Coenzyme A + AMP + Diphosphate  (cytoplasm)
   Genes: Acsl1

527. Long-Chain-Fatty-Acid Coenzyme A Ligase
   11Z-Docosenoic Acid + ATP + CoA => 11Z-Docosenoyl Coenzyme A + AMP + Diphosphate  (cytoplasm)
   Genes: Acsl6

528. Long-Chain-Fatty-Acid Coenzyme A Ligase
   11Z-Docosenoic Acid + ATP + CoA => 11Z-Docosenoyl Coenzyme A + AMP + Diphosphate  (cytoplasm)
   Genes: Acsl5

529. Long-Chain-Fatty-Acid Coenzyme A Ligase
   Tricosanoic Acid + ATP + CoA => Tricosanoyl Coenzyme A + AMP + Diphosphate  (cytoplasm)
   Genes: Acsl4

530. Long-Chain-Fatty-Acid Coenzyme A Ligase
   Tricosanoic Acid + ATP + CoA => Tricosanoyl Coenzyme A + AMP + Diphosphate  (cytoplasm)
   Genes: Acsbg1

531. Long-Chain-Fatty-Acid Coenzyme A Ligase
   Tricosanoic Acid + ATP + CoA => Tricosanoyl Coenzyme A + AMP + Diphosphate  (cytoplasm)
   Genes: Acsl3

532. Long-Chain-Fatty-Acid Coenzyme A Ligase
   Tricosanoic Acid + ATP + CoA => Tricosanoyl Coenzyme A + AMP + Diphosphate  (cytoplasm)
   Genes: Acsbg2

533. Long-Chain-Fatty-Acid Coenzyme A Ligase
   Tricosanoic Acid + ATP + CoA => Tricosanoyl Coenzyme A + AMP + Diphosphate  (cytoplasm)
   Genes: Slc27a2

534. Long-Chain-Fatty-Acid Coenzyme A Ligase
   Tricosanoic Acid + ATP + CoA => Tricosanoyl Coenzyme A + AMP + Diphosphate  (cytoplasm)
   Genes: Acsl1

535. Long-Chain-Fatty-Acid Coenzyme A Ligase
   Tricosanoic Acid + ATP + CoA => Tricosanoyl Coenzyme A + AMP + Diphosphate  (cytoplasm)
   Genes: Acsl6

536. Long-Chain-Fatty-Acid Coenzyme A Ligase
   Tricosanoic Acid + ATP + CoA => Tricosanoyl Coenzyme A + AMP + Diphosphate  (cytoplasm)
   Genes: Acsl5

537. Long-Chain-Fatty-Acid Coenzyme A Ligase
   17Z-Hexacosenoic Acid + ATP + CoA => 17Z-Hexacosenoyl Coenzyme A + AMP + Diphosphate  (cytoplasm)
   Genes: Acsl4

538. Long-Chain-Fatty-Acid Coenzyme A Ligase
   17Z-Hexacosenoic Acid + ATP + CoA => 17Z-Hexacosenoyl Coenzyme A + AMP + Diphosphate  (cytoplasm)
   Genes: Acsbg1

539. Long-Chain-Fatty-Acid Coenzyme A Ligase
   17Z-Hexacosenoic Acid + ATP + CoA => 17Z-Hexacosenoyl Coenzyme A + AMP + Diphosphate  (cytoplasm)
   Genes: Acsl3

540. Long-Chain-Fatty-Acid Coenzyme A Ligase
   17Z-Hexacosenoic Acid + ATP + CoA => 17Z-Hexacosenoyl Coenzyme A + AMP + Diphosphate  (cytoplasm)
   Genes: Acsbg2

541. Long-Chain-Fatty-Acid Coenzyme A Ligase
   17Z-Hexacosenoic Acid + ATP + CoA => 17Z-Hexacosenoyl Coenzyme A + AMP + Diphosphate  (cytoplasm)
   Genes: Slc27a2

542. Long-Chain-Fatty-Acid Coenzyme A Ligase
   17Z-Hexacosenoic Acid + ATP + CoA => 17Z-Hexacosenoyl Coenzyme A + AMP + Diphosphate  (cytoplasm)
   Genes: Acsl1

543. Long-Chain-Fatty-Acid Coenzyme A Ligase
   17Z-Hexacosenoic Acid + ATP + CoA => 17Z-Hexacosenoyl Coenzyme A + AMP + Diphosphate  (cytoplasm)
   Genes: Acsl6

544. Long-Chain-Fatty-Acid Coenzyme A Ligase
   17Z-Hexacosenoic Acid + ATP + CoA => 17Z-Hexacosenoyl Coenzyme A + AMP + Diphosphate  (cytoplasm)
   Genes: Acsl5

545. Long-Chain-Fatty-Acid Coenzyme A Ligase
   11Z,14Z,17Z-Eicosatrienoic Acid + ATP + CoA => 11Z,14Z,17Z-Eicosatrienoyl Coenzyme A + AMP + Diphosphate  (cytoplasm)
   Genes: Acsl4

546. Very-Long-Chain 3-Oxoacyl Coenzyme A Synthase
   11Z,14Z,17Z-Eicosatrienoyl Coenzyme A + H+ + Malonyl Coenzyme A => 3-Oxo-Docosa-13,16,19-All-Cis-Trienoyl Coenzyme A + CO2 + CoA  (cytoplasm)
   Genes: Elovl5

547. Very-Long-Chain 3-Oxoacyl Coenzyme A Reductase
   3-Oxo-Docosa-13,16,19-All-Cis-Trienoyl Coenzyme A + H+ + NADPH => 3(S)-Hydroxy-Docosa-13,16,19-All-Cis-Trienoyl Coenzyme A + NADP+  (cytoplasm)
   Genes: Hsd17b12

548. Very-Long-Chain (3R)-3-Hydroxyacyl Coenzyme A Dehydratase
   3(S)-Hydroxy-Docosa-13,16,19-All-Cis-Trienoyl Coenzyme A => Trans,Cis,Cis,Cis-2,13,16,19-Docosatetraenoyl Coenzyme A + H2O  (cytoplasm)
   Genes: Hacd3

549. Very-Long-Chain Enoyl Coenzyme A Reductase
   Trans,Cis,Cis,Cis-2,13,16,19-Docosatetraenoyl Coenzyme A + H+ + NADPH => 13Z,16Z,19Z-Docosatrienoyl Coenzyme A + NADP+  (cytoplasm)
   Genes: Tecr

550. Very-Long-Chain Enoyl Coenzyme A Reductase
   Trans,Cis,Cis,Cis-2,13,16,19-Docosatetraenoyl Coenzyme A + H+ + NADPH => 13Z,16Z,19Z-Docosatrienoyl Coenzyme A + NADP+  (cytoplasm)
   Genes: Tecrl

551. Very-Long-Chain (3R)-3-Hydroxyacyl Coenzyme A Dehydratase
   3(S)-Hydroxy-Docosa-13,16,19-All-Cis-Trienoyl Coenzyme A => Trans,Cis,Cis,Cis-2,13,16,19-Docosatetraenoyl Coenzyme A + H2O  (cytoplasm)
   Genes: Higd2a

552. Very-Long-Chain (3R)-3-Hydroxyacyl Coenzyme A Dehydratase
   3(S)-Hydroxy-Docosa-13,16,19-All-Cis-Trienoyl Coenzyme A => Trans,Cis,Cis,Cis-2,13,16,19-Docosatetraenoyl Coenzyme A + H2O  (cytoplasm)
   Genes: Hacd1

553. Very-Long-Chain (3R)-3-Hydroxyacyl Coenzyme A Dehydratase
   3(S)-Hydroxy-Docosa-13,16,19-All-Cis-Trienoyl Coenzyme A => Trans,Cis,Cis,Cis-2,13,16,19-Docosatetraenoyl Coenzyme A + H2O  (cytoplasm)
   Genes: Hacd4

554. Very-Long-Chain (3R)-3-Hydroxyacyl Coenzyme A Dehydratase
   3(S)-Hydroxy-Docosa-13,16,19-All-Cis-Trienoyl Coenzyme A => Trans,Cis,Cis,Cis-2,13,16,19-Docosatetraenoyl Coenzyme A + H2O  (cytoplasm)
   Genes: Hacd2

555. Very-Long-Chain 3-Oxoacyl Coenzyme A Synthase
   11Z,14Z,17Z-Eicosatrienoyl Coenzyme A + H+ + Malonyl Coenzyme A => 3-Oxo-Docosa-13,16,19-All-Cis-Trienoyl Coenzyme A + CO2 + CoA  (cytoplasm)
   Genes: Elovl1

556. Very-Long-Chain 3-Oxoacyl Coenzyme A Synthase
   11Z,14Z,17Z-Eicosatrienoyl Coenzyme A + H+ + Malonyl Coenzyme A => 3-Oxo-Docosa-13,16,19-All-Cis-Trienoyl Coenzyme A + CO2 + CoA  (cytoplasm)
   Genes: Elovl4

557. Very-Long-Chain 3-Oxoacyl Coenzyme A Synthase
   11Z,14Z,17Z-Eicosatrienoyl Coenzyme A + H+ + Malonyl Coenzyme A => 3-Oxo-Docosa-13,16,19-All-Cis-Trienoyl Coenzyme A + CO2 + CoA  (cytoplasm)
   Genes: Elovl3

558. Very-Long-Chain 3-Oxoacyl Coenzyme A Synthase
   11Z,14Z,17Z-Eicosatrienoyl Coenzyme A + H+ + Malonyl Coenzyme A => 3-Oxo-Docosa-13,16,19-All-Cis-Trienoyl Coenzyme A + CO2 + CoA  (cytoplasm)
   Genes: Elovl7

559. Very-Long-Chain 3-Oxoacyl Coenzyme A Synthase
   11Z,14Z,17Z-Eicosatrienoyl Coenzyme A + H+ + Malonyl Coenzyme A => 3-Oxo-Docosa-13,16,19-All-Cis-Trienoyl Coenzyme A + CO2 + CoA  (cytoplasm)
   Genes: Elovl6

560. Very-Long-Chain 3-Oxoacyl Coenzyme A Synthase
   11Z,14Z,17Z-Eicosatrienoyl Coenzyme A + H+ + Malonyl Coenzyme A => 3-Oxo-Docosa-13,16,19-All-Cis-Trienoyl Coenzyme A + CO2 + CoA  (cytoplasm)
   Genes: Elovl2

561. Long-Chain-Fatty-Acid Coenzyme A Ligase
   11Z,14Z,17Z-Eicosatrienoic Acid + ATP + CoA => 11Z,14Z,17Z-Eicosatrienoyl Coenzyme A + AMP + Diphosphate  (cytoplasm)
   Genes: Acsbg1

562. Long-Chain-Fatty-Acid Coenzyme A Ligase
   11Z,14Z,17Z-Eicosatrienoic Acid + ATP + CoA => 11Z,14Z,17Z-Eicosatrienoyl Coenzyme A + AMP + Diphosphate  (cytoplasm)
   Genes: Acsl3

563. Long-Chain-Fatty-Acid Coenzyme A Ligase
   11Z,14Z,17Z-Eicosatrienoic Acid + ATP + CoA => 11Z,14Z,17Z-Eicosatrienoyl Coenzyme A + AMP + Diphosphate  (cytoplasm)
   Genes: Acsbg2

564. Long-Chain-Fatty-Acid Coenzyme A Ligase
   11Z,14Z,17Z-Eicosatrienoic Acid + ATP + CoA => 11Z,14Z,17Z-Eicosatrienoyl Coenzyme A + AMP + Diphosphate  (cytoplasm)
   Genes: Slc27a2

565. Long-Chain-Fatty-Acid Coenzyme A Ligase
   11Z,14Z,17Z-Eicosatrienoic Acid + ATP + CoA => 11Z,14Z,17Z-Eicosatrienoyl Coenzyme A + AMP + Diphosphate  (cytoplasm)
   Genes: Acsl1

566. Long-Chain-Fatty-Acid Coenzyme A Ligase
   11Z,14Z,17Z-Eicosatrienoic Acid + ATP + CoA => 11Z,14Z,17Z-Eicosatrienoyl Coenzyme A + AMP + Diphosphate  (cytoplasm)
   Genes: Acsl6

567. Long-Chain-Fatty-Acid Coenzyme A Ligase
   11Z,14Z,17Z-Eicosatrienoic Acid + ATP + CoA => 11Z,14Z,17Z-Eicosatrienoyl Coenzyme A + AMP + Diphosphate  (cytoplasm)
   Genes: Acsl5

568. Long-Chain-Fatty-Acid Coenzyme A Ligase
   13Z,16Z,19Z-Docosatrienoic Acid + ATP + CoA => 13Z,16Z,19Z-Docosatrienoyl Coenzyme A + AMP + Diphosphate  (cytoplasm)
   Genes: Acsl4

569. Long-Chain-Fatty-Acid Coenzyme A Ligase
   13Z,16Z,19Z-Docosatrienoic Acid + ATP + CoA => 13Z,16Z,19Z-Docosatrienoyl Coenzyme A + AMP + Diphosphate  (cytoplasm)
   Genes: Acsbg1

570. Long-Chain-Fatty-Acid Coenzyme A Ligase
   13Z,16Z,19Z-Docosatrienoic Acid + ATP + CoA => 13Z,16Z,19Z-Docosatrienoyl Coenzyme A + AMP + Diphosphate  (cytoplasm)
   Genes: Acsl3

571. Long-Chain-Fatty-Acid Coenzyme A Ligase
   13Z,16Z,19Z-Docosatrienoic Acid + ATP + CoA => 13Z,16Z,19Z-Docosatrienoyl Coenzyme A + AMP + Diphosphate  (cytoplasm)
   Genes: Acsbg2

572. Long-Chain-Fatty-Acid Coenzyme A Ligase
   13Z,16Z,19Z-Docosatrienoic Acid + ATP + CoA => 13Z,16Z,19Z-Docosatrienoyl Coenzyme A + AMP + Diphosphate  (cytoplasm)
   Genes: Slc27a2

573. Long-Chain-Fatty-Acid Coenzyme A Ligase
   13Z,16Z,19Z-Docosatrienoic Acid + ATP + CoA => 13Z,16Z,19Z-Docosatrienoyl Coenzyme A + AMP + Diphosphate  (cytoplasm)
   Genes: Acsl1

574. Long-Chain-Fatty-Acid Coenzyme A Ligase
   13Z,16Z,19Z-Docosatrienoic Acid + ATP + CoA => 13Z,16Z,19Z-Docosatrienoyl Coenzyme A + AMP + Diphosphate  (cytoplasm)
   Genes: Acsl6

575. Long-Chain-Fatty-Acid Coenzyme A Ligase
   13Z,16Z,19Z-Docosatrienoic Acid + ATP + CoA => 13Z,16Z,19Z-Docosatrienoyl Coenzyme A + AMP + Diphosphate  (cytoplasm)
   Genes: Acsl5

576. Long-Chain-Fatty-Acid Coenzyme A Ligase
   10Z,13Z,16Z,19Z-Docosatetraenoic Acid + ATP + CoA => 10Z,13Z,16Z,19Z-Docosatetraenoyl Coenzyme A + AMP + Diphosphate  (cytoplasm)
   Genes: Acsl4

577. Long-Chain-Fatty-Acid Coenzyme A Ligase
   10Z,13Z,16Z,19Z-Docosatetraenoic Acid + ATP + CoA => 10Z,13Z,16Z,19Z-Docosatetraenoyl Coenzyme A + AMP + Diphosphate  (cytoplasm)
   Genes: Acsbg1

578. Long-Chain-Fatty-Acid Coenzyme A Ligase
   10Z,13Z,16Z,19Z-Docosatetraenoic Acid + ATP + CoA => 10Z,13Z,16Z,19Z-Docosatetraenoyl Coenzyme A + AMP + Diphosphate  (cytoplasm)
   Genes: Acsl3

579. Long-Chain-Fatty-Acid Coenzyme A Ligase
   10Z,13Z,16Z,19Z-Docosatetraenoic Acid + ATP + CoA => 10Z,13Z,16Z,19Z-Docosatetraenoyl Coenzyme A + AMP + Diphosphate  (cytoplasm)
   Genes: Acsbg2

580. Long-Chain-Fatty-Acid Coenzyme A Ligase
   10Z,13Z,16Z,19Z-Docosatetraenoic Acid + ATP + CoA => 10Z,13Z,16Z,19Z-Docosatetraenoyl Coenzyme A + AMP + Diphosphate  (cytoplasm)
   Genes: Slc27a2

581. Long-Chain-Fatty-Acid Coenzyme A Ligase
   10Z,13Z,16Z,19Z-Docosatetraenoic Acid + ATP + CoA => 10Z,13Z,16Z,19Z-Docosatetraenoyl Coenzyme A + AMP + Diphosphate  (cytoplasm)
   Genes: Acsl1

582. Long-Chain-Fatty-Acid Coenzyme A Ligase
   10Z,13Z,16Z,19Z-Docosatetraenoic Acid + ATP + CoA => 10Z,13Z,16Z,19Z-Docosatetraenoyl Coenzyme A + AMP + Diphosphate  (cytoplasm)
   Genes: Acsl6

583. Long-Chain-Fatty-Acid Coenzyme A Ligase
   10Z,13Z,16Z,19Z-Docosatetraenoic Acid + ATP + CoA => 10Z,13Z,16Z,19Z-Docosatetraenoyl Coenzyme A + AMP + Diphosphate  (cytoplasm)
   Genes: Acsl5

584. Long-Chain-Fatty-Acid Coenzyme A Ligase
   12Z,15Z,18Z,21Z-Tetracosatetraenoic Acid + ATP + CoA => 12Z,15Z,18Z,21Z-Tetracosatetraenoyl Coenzyme A + AMP + Diphosphate  (cytoplasm)
   Genes: Acsl4

585. Long-Chain-Fatty-Acid Coenzyme A Ligase
   12Z,15Z,18Z,21Z-Tetracosatetraenoic Acid + ATP + CoA => 12Z,15Z,18Z,21Z-Tetracosatetraenoyl Coenzyme A + AMP + Diphosphate  (cytoplasm)
   Genes: Acsbg1

586. Long-Chain-Fatty-Acid Coenzyme A Ligase
   12Z,15Z,18Z,21Z-Tetracosatetraenoic Acid + ATP + CoA => 12Z,15Z,18Z,21Z-Tetracosatetraenoyl Coenzyme A + AMP + Diphosphate  (cytoplasm)
   Genes: Acsl3

587. Long-Chain-Fatty-Acid Coenzyme A Ligase
   12Z,15Z,18Z,21Z-Tetracosatetraenoic Acid + ATP + CoA => 12Z,15Z,18Z,21Z-Tetracosatetraenoyl Coenzyme A + AMP + Diphosphate  (cytoplasm)
   Genes: Acsbg2

588. Long-Chain-Fatty-Acid Coenzyme A Ligase
   12Z,15Z,18Z,21Z-Tetracosatetraenoic Acid + ATP + CoA => 12Z,15Z,18Z,21Z-Tetracosatetraenoyl Coenzyme A + AMP + Diphosphate  (cytoplasm)
   Genes: Slc27a2

589. Long-Chain-Fatty-Acid Coenzyme A Ligase
   12Z,15Z,18Z,21Z-Tetracosatetraenoic Acid + ATP + CoA => 12Z,15Z,18Z,21Z-Tetracosatetraenoyl Coenzyme A + AMP + Diphosphate  (cytoplasm)
   Genes: Acsl1

590. Long-Chain-Fatty-Acid Coenzyme A Ligase
   12Z,15Z,18Z,21Z-Tetracosatetraenoic Acid + ATP + CoA => 12Z,15Z,18Z,21Z-Tetracosatetraenoyl Coenzyme A + AMP + Diphosphate  (cytoplasm)
   Genes: Acsl6

591. Long-Chain-Fatty-Acid Coenzyme A Ligase
   12Z,15Z,18Z,21Z-Tetracosatetraenoic Acid + ATP + CoA => 12Z,15Z,18Z,21Z-Tetracosatetraenoyl Coenzyme A + AMP + Diphosphate  (cytoplasm)
   Genes: Acsl5

592. Long-Chain-Fatty-Acid Coenzyme A Ligase
   11Z,14Z-Eicosadienoic Acid + ATP + CoA => (11Z,14Z)-Icosadienoyl Coenzyme A + AMP + Diphosphate  (cytoplasm)
   Genes: Acsl4

593. Very-Long-Chain 3-Oxoacyl Coenzyme A Synthase
   (11Z,14Z)-Icosadienoyl Coenzyme A + H+ + Malonyl Coenzyme A => 3-Oxodocasa-Cis,Cis-13,16-Dienoyl Coenzyme A + CO2 + CoA  (cytoplasm)
   Genes: Elovl5

594. Very-Long-Chain 3-Oxoacyl Coenzyme A Reductase
   3-Oxodocasa-Cis,Cis-13,16-Dienoyl Coenzyme A + H+ + NADPH => (3S)-Hydroxy-Docasa-Cis,Cis-13,16-Dienoyl Coenzyme A + NADP+  (cytoplasm)
   Genes: Hsd17b12

595. Very-Long-Chain (3R)-3-Hydroxyacyl Coenzyme A Dehydratase
   (3S)-Hydroxy-Docasa-Cis,Cis-13,16-Dienoyl Coenzyme A => Trans,Cis,Cis-2,13,16-Docasatrienoyl Coenzyme A + H2O  (cytoplasm)
   Genes: Hacd3

596. Very-Long-Chain Enoyl Coenzyme A Reductase
   Trans,Cis,Cis-2,13,16-Docasatrienoyl Coenzyme A + H+ + NADPH => 13Z,16Z-Docosadienoyl Coenzyme A + NADP+  (cytoplasm)
   Genes: Tecr

597. Very-Long-Chain Enoyl Coenzyme A Reductase
   Trans,Cis,Cis-2,13,16-Docasatrienoyl Coenzyme A + H+ + NADPH => 13Z,16Z-Docosadienoyl Coenzyme A + NADP+  (cytoplasm)
   Genes: Tecrl

598. Very-Long-Chain (3R)-3-Hydroxyacyl Coenzyme A Dehydratase
   (3S)-Hydroxy-Docasa-Cis,Cis-13,16-Dienoyl Coenzyme A => Trans,Cis,Cis-2,13,16-Docasatrienoyl Coenzyme A + H2O  (cytoplasm)
   Genes: Higd2a

599. Very-Long-Chain (3R)-3-Hydroxyacyl Coenzyme A Dehydratase
   (3S)-Hydroxy-Docasa-Cis,Cis-13,16-Dienoyl Coenzyme A => Trans,Cis,Cis-2,13,16-Docasatrienoyl Coenzyme A + H2O  (cytoplasm)
   Genes: Hacd1

600. Very-Long-Chain (3R)-3-Hydroxyacyl Coenzyme A Dehydratase
   (3S)-Hydroxy-Docasa-Cis,Cis-13,16-Dienoyl Coenzyme A => Trans,Cis,Cis-2,13,16-Docasatrienoyl Coenzyme A + H2O  (cytoplasm)
   Genes: Hacd4

601. Very-Long-Chain (3R)-3-Hydroxyacyl Coenzyme A Dehydratase
   (3S)-Hydroxy-Docasa-Cis,Cis-13,16-Dienoyl Coenzyme A => Trans,Cis,Cis-2,13,16-Docasatrienoyl Coenzyme A + H2O  (cytoplasm)
   Genes: Hacd2

602. Very-Long-Chain 3-Oxoacyl Coenzyme A Synthase
   (11Z,14Z)-Icosadienoyl Coenzyme A + H+ + Malonyl Coenzyme A => 3-Oxodocasa-Cis,Cis-13,16-Dienoyl Coenzyme A + CO2 + CoA  (cytoplasm)
   Genes: Elovl1

603. Very-Long-Chain 3-Oxoacyl Coenzyme A Synthase
   (11Z,14Z)-Icosadienoyl Coenzyme A + H+ + Malonyl Coenzyme A => 3-Oxodocasa-Cis,Cis-13,16-Dienoyl Coenzyme A + CO2 + CoA  (cytoplasm)
   Genes: Elovl4

604. Very-Long-Chain 3-Oxoacyl Coenzyme A Synthase
   (11Z,14Z)-Icosadienoyl Coenzyme A + H+ + Malonyl Coenzyme A => 3-Oxodocasa-Cis,Cis-13,16-Dienoyl Coenzyme A + CO2 + CoA  (cytoplasm)
   Genes: Elovl3

605. Very-Long-Chain 3-Oxoacyl Coenzyme A Synthase
   (11Z,14Z)-Icosadienoyl Coenzyme A + H+ + Malonyl Coenzyme A => 3-Oxodocasa-Cis,Cis-13,16-Dienoyl Coenzyme A + CO2 + CoA  (cytoplasm)
   Genes: Elovl7

606. Very-Long-Chain 3-Oxoacyl Coenzyme A Synthase
   (11Z,14Z)-Icosadienoyl Coenzyme A + H+ + Malonyl Coenzyme A => 3-Oxodocasa-Cis,Cis-13,16-Dienoyl Coenzyme A + CO2 + CoA  (cytoplasm)
   Genes: Elovl6

607. Very-Long-Chain 3-Oxoacyl Coenzyme A Synthase
   (11Z,14Z)-Icosadienoyl Coenzyme A + H+ + Malonyl Coenzyme A => 3-Oxodocasa-Cis,Cis-13,16-Dienoyl Coenzyme A + CO2 + CoA  (cytoplasm)
   Genes: Elovl2

608. Long-Chain-Fatty-Acid Coenzyme A Ligase
   11Z,14Z-Eicosadienoic Acid + ATP + CoA => (11Z,14Z)-Icosadienoyl Coenzyme A + AMP + Diphosphate  (cytoplasm)
   Genes: Acsbg1

609. Long-Chain-Fatty-Acid Coenzyme A Ligase
   11Z,14Z-Eicosadienoic Acid + ATP + CoA => (11Z,14Z)-Icosadienoyl Coenzyme A + AMP + Diphosphate  (cytoplasm)
   Genes: Acsl3

610. Long-Chain-Fatty-Acid Coenzyme A Ligase
   11Z,14Z-Eicosadienoic Acid + ATP + CoA => (11Z,14Z)-Icosadienoyl Coenzyme A + AMP + Diphosphate  (cytoplasm)
   Genes: Acsbg2

611. Long-Chain-Fatty-Acid Coenzyme A Ligase
   11Z,14Z-Eicosadienoic Acid + ATP + CoA => (11Z,14Z)-Icosadienoyl Coenzyme A + AMP + Diphosphate  (cytoplasm)
   Genes: Slc27a2

612. Long-Chain-Fatty-Acid Coenzyme A Ligase
   11Z,14Z-Eicosadienoic Acid + ATP + CoA => (11Z,14Z)-Icosadienoyl Coenzyme A + AMP + Diphosphate  (cytoplasm)
   Genes: Acsl1

613. Long-Chain-Fatty-Acid Coenzyme A Ligase
   11Z,14Z-Eicosadienoic Acid + ATP + CoA => (11Z,14Z)-Icosadienoyl Coenzyme A + AMP + Diphosphate  (cytoplasm)
   Genes: Acsl6

614. Long-Chain-Fatty-Acid Coenzyme A Ligase
   11Z,14Z-Eicosadienoic Acid + ATP + CoA => (11Z,14Z)-Icosadienoyl Coenzyme A + AMP + Diphosphate  (cytoplasm)
   Genes: Acsl5

615. Long-Chain-Fatty-Acid Coenzyme A Ligase
   13Z,16Z-Docosadienoic Acid + ATP + CoA => 13Z,16Z-Docosadienoyl Coenzyme A + AMP + Diphosphate  (cytoplasm)
   Genes: Acsl4

616. Long-Chain-Fatty-Acid Coenzyme A Ligase
   13Z,16Z-Docosadienoic Acid + ATP + CoA => 13Z,16Z-Docosadienoyl Coenzyme A + AMP + Diphosphate  (cytoplasm)
   Genes: Acsbg1

617. Long-Chain-Fatty-Acid Coenzyme A Ligase
   13Z,16Z-Docosadienoic Acid + ATP + CoA => 13Z,16Z-Docosadienoyl Coenzyme A + AMP + Diphosphate  (cytoplasm)
   Genes: Acsl3

618. Long-Chain-Fatty-Acid Coenzyme A Ligase
   13Z,16Z-Docosadienoic Acid + ATP + CoA => 13Z,16Z-Docosadienoyl Coenzyme A + AMP + Diphosphate  (cytoplasm)
   Genes: Acsbg2

619. Long-Chain-Fatty-Acid Coenzyme A Ligase
   13Z,16Z-Docosadienoic Acid + ATP + CoA => 13Z,16Z-Docosadienoyl Coenzyme A + AMP + Diphosphate  (cytoplasm)
   Genes: Slc27a2

620. Long-Chain-Fatty-Acid Coenzyme A Ligase
   13Z,16Z-Docosadienoic Acid + ATP + CoA => 13Z,16Z-Docosadienoyl Coenzyme A + AMP + Diphosphate  (cytoplasm)
   Genes: Acsl1

621. Long-Chain-Fatty-Acid Coenzyme A Ligase
   13Z,16Z-Docosadienoic Acid + ATP + CoA => 13Z,16Z-Docosadienoyl Coenzyme A + AMP + Diphosphate  (cytoplasm)
   Genes: Acsl6

622. Long-Chain-Fatty-Acid Coenzyme A Ligase
   13Z,16Z-Docosadienoic Acid + ATP + CoA => 13Z,16Z-Docosadienoyl Coenzyme A + AMP + Diphosphate  (cytoplasm)
   Genes: Acsl5

623. Long-Chain-Fatty-Acid Coenzyme A Ligase
   10Z,13Z,16Z-Docosatriynoic Acid + ATP + CoA => 10Z,13Z,16Z-Docosatrienoyl Coenzyme A + AMP + Diphosphate  (cytoplasm)
   Genes: Acsl4

624. Long-Chain-Fatty-Acid Coenzyme A Ligase
   10Z,13Z,16Z-Docosatriynoic Acid + ATP + CoA => 10Z,13Z,16Z-Docosatrienoyl Coenzyme A + AMP + Diphosphate  (cytoplasm)
   Genes: Acsbg1

625. Long-Chain-Fatty-Acid Coenzyme A Ligase
   10Z,13Z,16Z-Docosatriynoic Acid + ATP + CoA => 10Z,13Z,16Z-Docosatrienoyl Coenzyme A + AMP + Diphosphate  (cytoplasm)
   Genes: Acsl3

626. Long-Chain-Fatty-Acid Coenzyme A Ligase
   10Z,13Z,16Z-Docosatriynoic Acid + ATP + CoA => 10Z,13Z,16Z-Docosatrienoyl Coenzyme A + AMP + Diphosphate  (cytoplasm)
   Genes: Acsbg2

627. Long-Chain-Fatty-Acid Coenzyme A Ligase
   10Z,13Z,16Z-Docosatriynoic Acid + ATP + CoA => 10Z,13Z,16Z-Docosatrienoyl Coenzyme A + AMP + Diphosphate  (cytoplasm)
   Genes: Slc27a2

628. Long-Chain-Fatty-Acid Coenzyme A Ligase
   10Z,13Z,16Z-Docosatriynoic Acid + ATP + CoA => 10Z,13Z,16Z-Docosatrienoyl Coenzyme A + AMP + Diphosphate  (cytoplasm)
   Genes: Acsl1

629. Long-Chain-Fatty-Acid Coenzyme A Ligase
   10Z,13Z,16Z-Docosatriynoic Acid + ATP + CoA => 10Z,13Z,16Z-Docosatrienoyl Coenzyme A + AMP + Diphosphate  (cytoplasm)
   Genes: Acsl6

630. Long-Chain-Fatty-Acid Coenzyme A Ligase
   10Z,13Z,16Z-Docosatriynoic Acid + ATP + CoA => 10Z,13Z,16Z-Docosatrienoyl Coenzyme A + AMP + Diphosphate  (cytoplasm)
   Genes: Acsl5

631. Very-Long-Chain 3-Oxoacyl Coenzyme A Synthase
   H+ + Heptadecanoyl Coenzyme A + Malonyl Coenzyme A => 3-Oxononadecanoyl Coenzyme A + CO2 + CoA  (cytoplasm)
   Genes: Elovl5

632. Very-Long-Chain 3-Oxoacyl Coenzyme A Reductase
   3-Oxononadecanoyl Coenzyme A + H+ + NADPH => 3-Hydroxynonadecanoyl Coenzyme A + NADP+  (cytoplasm)
   Genes: Hsd17b12

633. Very-Long-Chain (3R)-3-Hydroxyacyl Coenzyme A Dehydratase
   3-Hydroxynonadecanoyl Coenzyme A => (2E)-Nonadecenoyl Coenzyme A + H2O  (cytoplasm)
   Genes: Hacd3

634. Very-Long-Chain Enoyl Coenzyme A Reductase
   (2E)-Nonadecenoyl Coenzyme A + H+ + NADPH => Nonadecanoyl Coenzyme A + NADP+  (cytoplasm)
   Genes: Tecr

635. Very-Long-Chain Enoyl Coenzyme A Reductase
   (2E)-Nonadecenoyl Coenzyme A + H+ + NADPH => Nonadecanoyl Coenzyme A + NADP+  (cytoplasm)
   Genes: Tecrl

636. Very-Long-Chain (3R)-3-Hydroxyacyl Coenzyme A Dehydratase
   3-Hydroxynonadecanoyl Coenzyme A => (2E)-Nonadecenoyl Coenzyme A + H2O  (cytoplasm)
   Genes: Higd2a

637. Very-Long-Chain (3R)-3-Hydroxyacyl Coenzyme A Dehydratase
   3-Hydroxynonadecanoyl Coenzyme A => (2E)-Nonadecenoyl Coenzyme A + H2O  (cytoplasm)
   Genes: Hacd1

638. Very-Long-Chain (3R)-3-Hydroxyacyl Coenzyme A Dehydratase
   3-Hydroxynonadecanoyl Coenzyme A => (2E)-Nonadecenoyl Coenzyme A + H2O  (cytoplasm)
   Genes: Hacd4

639. Very-Long-Chain (3R)-3-Hydroxyacyl Coenzyme A Dehydratase
   3-Hydroxynonadecanoyl Coenzyme A => (2E)-Nonadecenoyl Coenzyme A + H2O  (cytoplasm)
   Genes: Hacd2

640. Very-Long-Chain 3-Oxoacyl Coenzyme A Synthase
   H+ + Heptadecanoyl Coenzyme A + Malonyl Coenzyme A => 3-Oxononadecanoyl Coenzyme A + CO2 + CoA  (cytoplasm)
   Genes: Elovl1

641. Very-Long-Chain 3-Oxoacyl Coenzyme A Synthase
   H+ + Heptadecanoyl Coenzyme A + Malonyl Coenzyme A => 3-Oxononadecanoyl Coenzyme A + CO2 + CoA  (cytoplasm)
   Genes: Elovl4

642. Very-Long-Chain 3-Oxoacyl Coenzyme A Synthase
   H+ + Heptadecanoyl Coenzyme A + Malonyl Coenzyme A => 3-Oxononadecanoyl Coenzyme A + CO2 + CoA  (cytoplasm)
   Genes: Elovl3

643. Very-Long-Chain 3-Oxoacyl Coenzyme A Synthase
   H+ + Heptadecanoyl Coenzyme A + Malonyl Coenzyme A => 3-Oxononadecanoyl Coenzyme A + CO2 + CoA  (cytoplasm)
   Genes: Elovl7

644. Very-Long-Chain 3-Oxoacyl Coenzyme A Synthase
   H+ + Heptadecanoyl Coenzyme A + Malonyl Coenzyme A => 3-Oxononadecanoyl Coenzyme A + CO2 + CoA  (cytoplasm)
   Genes: Elovl6

645. Very-Long-Chain 3-Oxoacyl Coenzyme A Synthase
   H+ + Heptadecanoyl Coenzyme A + Malonyl Coenzyme A => 3-Oxononadecanoyl Coenzyme A + CO2 + CoA  (cytoplasm)
   Genes: Elovl2

646. Stearoyl Coenzyme A 9-Desaturase
   H+ + Heptadecanoyl Coenzyme A + NADPH + Oxygen => 10Z-Heptadecenoyl Coenzyme A + 2 H2O + NADP+  (cytoplasm)
   Genes: Scd1

647. Stearoyl Coenzyme A 9-Desaturase
   H+ + Heptadecanoyl Coenzyme A + NADPH + Oxygen => 10Z-Heptadecenoyl Coenzyme A + 2 H2O + NADP+  (cytoplasm)
   Genes: Gm8091

648. Stearoyl Coenzyme A 9-Desaturase
   H+ + Heptadecanoyl Coenzyme A + NADPH + Oxygen => 9Z-Heptadecenoyl Coenzyme A + 2 H2O + NADP+  (cytoplasm)
   Genes: Scd1

649. Stearoyl Coenzyme A 9-Desaturase
   H+ + Heptadecanoyl Coenzyme A + NADPH + Oxygen => 9Z-Heptadecenoyl Coenzyme A + 2 H2O + NADP+  (cytoplasm)
   Genes: Gm8091

650. Linoleoyl Coenzyme A, Ferrocytochrome B5:Oxygen Oxidoreductase (6, 7 Cis-Dehydrogenating)
   H+ + Linoleic Coenzyme A + NADPH + Oxygen => 2 H2O + Gamma-Linolenoyl Coenzyme A + NADP+  (cytoplasm)
   Genes: Fads2

651. Linoleoyl Coenzyme A, Ferrocytochrome B5:Oxygen Oxidoreductase (6, 7 Cis-Dehydrogenating)
   H+ + Linoleic Coenzyme A + NADPH + Oxygen => 2 H2O + Gamma-Linolenoyl Coenzyme A + NADP+  (cytoplasm)
   Genes: Fads1

652. Linoleoyl Coenzyme A, Ferrocytochrome B5:Oxygen Oxidoreductase (6, 7 Cis-Dehydrogenating)
   H+ + Linoleic Coenzyme A + NADPH + Oxygen => 2 H2O + Gamma-Linolenoyl Coenzyme A + NADP+  (cytoplasm)
   Genes: Fads3

653. HMR 2374
   3-Oxo-Dihomo-Gama-Linolenoyl Coenzyme A + H+ + NADPH => 3(S)-Hydroxy-Dihomo-Gama-Linolenoyl Coenzyme A + NADP+  (cytoplasm)

654. HMR 2376
   3(S)-Hydroxy-Dihomo-Gama-Linolenoyl Coenzyme A => Trans-2-Cis,Cis,Cis-8,11,14-Eicosatetraenoyl Coenzyme A + H2O  (cytoplasm)

655. HMR 2391
   2E,7Z,10Z,13Z,16Z-Docosapentaenoyl Coenzyme A + H+ + NADPH => Adrenoyl Coenzyme A + NADP+  (cytoplasm)

656. HMR 2403
   H+ + NADPH + Oxygen + (9Z,12Z,15Z,18Z)-Tetracosatetraenoyl Coenzyme A => 2 H2O + NADP+ + Tetracosa-6,9,12,15,18-All-Cis-Pentaenoyl Coenzyme A  (cytoplasm)

657. HMR 2472
   H+ + Alpha-Linolenoyl Coenzyme A + NADPH + Oxygen => 2 H2O + NADP+ + Stearidonoyl Coenzyme A  (cytoplasm)
   Genes: Fads2

658. HMR 2472
   H+ + Alpha-Linolenoyl Coenzyme A + NADPH + Oxygen => 2 H2O + NADP+ + Stearidonoyl Coenzyme A  (cytoplasm)
   Genes: Fads1

659. HMR 2472
   H+ + Alpha-Linolenoyl Coenzyme A + NADPH + Oxygen => 2 H2O + NADP+ + Stearidonoyl Coenzyme A  (cytoplasm)
   Genes: Fads3

660. Very-Long-Chain 3-Oxoacyl Coenzyme A Synthase
   H+ + Alpha-Linolenoyl Coenzyme A + Malonyl Coenzyme A => 3-Oxoeicosa-Cis,Cis,Cis-11,14,17-Trienoyl Coenzyme A + CO2 + CoA  (cytoplasm)
   Genes: Elovl5

661. Very-Long-Chain 3-Oxoacyl Coenzyme A Reductase
   3-Oxoeicosa-Cis,Cis,Cis-11,14,17-Trienoyl Coenzyme A + H+ + NADPH => (3S)-Hydroxy-Eicosa-Cis,Cis,Cis-11,14,17-Trienoyl Coenzyme A + NADP+  (cytoplasm)
   Genes: Hsd17b12

662. Very-Long-Chain (3R)-3-Hydroxyacyl Coenzyme A Dehydratase
   (3S)-Hydroxy-Eicosa-Cis,Cis,Cis-11,14,17-Trienoyl Coenzyme A => Trans,Cis,Cis,Cis-2,11,14,17-Eicosatetraenoyl Coenzyme A + H2O  (cytoplasm)
   Genes: Hacd3

663. Very-Long-Chain Enoyl Coenzyme A Reductase
   Trans,Cis,Cis,Cis-2,11,14,17-Eicosatetraenoyl Coenzyme A + H+ + NADPH => 11Z,14Z,17Z-Eicosatrienoyl Coenzyme A + NADP+  (cytoplasm)
   Genes: Tecr

664. Very-Long-Chain Enoyl Coenzyme A Reductase
   Trans,Cis,Cis,Cis-2,11,14,17-Eicosatetraenoyl Coenzyme A + H+ + NADPH => 11Z,14Z,17Z-Eicosatrienoyl Coenzyme A + NADP+  (cytoplasm)
   Genes: Tecrl

665. Very-Long-Chain (3R)-3-Hydroxyacyl Coenzyme A Dehydratase
   (3S)-Hydroxy-Eicosa-Cis,Cis,Cis-11,14,17-Trienoyl Coenzyme A => Trans,Cis,Cis,Cis-2,11,14,17-Eicosatetraenoyl Coenzyme A + H2O  (cytoplasm)
   Genes: Higd2a

666. Very-Long-Chain (3R)-3-Hydroxyacyl Coenzyme A Dehydratase
   (3S)-Hydroxy-Eicosa-Cis,Cis,Cis-11,14,17-Trienoyl Coenzyme A => Trans,Cis,Cis,Cis-2,11,14,17-Eicosatetraenoyl Coenzyme A + H2O  (cytoplasm)
   Genes: Hacd1

667. Very-Long-Chain (3R)-3-Hydroxyacyl Coenzyme A Dehydratase
   (3S)-Hydroxy-Eicosa-Cis,Cis,Cis-11,14,17-Trienoyl Coenzyme A => Trans,Cis,Cis,Cis-2,11,14,17-Eicosatetraenoyl Coenzyme A + H2O  (cytoplasm)
   Genes: Hacd4

668. Very-Long-Chain (3R)-3-Hydroxyacyl Coenzyme A Dehydratase
   (3S)-Hydroxy-Eicosa-Cis,Cis,Cis-11,14,17-Trienoyl Coenzyme A => Trans,Cis,Cis,Cis-2,11,14,17-Eicosatetraenoyl Coenzyme A + H2O  (cytoplasm)
   Genes: Hacd2

669. Very-Long-Chain 3-Oxoacyl Coenzyme A Synthase
   H+ + Alpha-Linolenoyl Coenzyme A + Malonyl Coenzyme A => 3-Oxoeicosa-Cis,Cis,Cis-11,14,17-Trienoyl Coenzyme A + CO2 + CoA  (cytoplasm)
   Genes: Elovl1

670. Very-Long-Chain 3-Oxoacyl Coenzyme A Synthase
   H+ + Alpha-Linolenoyl Coenzyme A + Malonyl Coenzyme A => 3-Oxoeicosa-Cis,Cis,Cis-11,14,17-Trienoyl Coenzyme A + CO2 + CoA  (cytoplasm)
   Genes: Elovl4

Subsystem: Fatty acid synthesis